A KEGG organism pathway
Organism: Cytobacillus oceanisediminis (Prokaryotes > Bacteria > Bacilli > Cytobacillus) (part 3 of 8)
The steps and any description are KEGG's general ones. This genome's genes are matched to them by orthology.

[Reaction sequence 23]
1) D-Fructose 6-phosphate <=> D-Glucosamine 6-phosphate. L-Glutamine + D-Fructose 6-phosphate <=> L-Glutamate + D-Glucosamine 6-phosphate (R00768, EC 2.6.1.16). Catalysed by glutamine---fructose-6-phosphate transaminase (isomerizing): A361_01060.
2) D-Glucosamine 6-phosphate <=> alpha-D-Glucosamine 1-phosphate. alpha-D-Glucosamine 1-phosphate <=> D-Glucosamine 6-phosphate (R02060, EC 5.4.2.10). Catalysed by phosphoglucosamine mutase: A361_01055.
3) alpha-D-Glucosamine 1-phosphate <=> N-Acetyl-alpha-D-glucosamine 1-phosphate. Acetyl-CoA + alpha-D-Glucosamine 1-phosphate <=> CoA + N-Acetyl-alpha-D-glucosamine 1-phosphate (R05332, EC 2.3.1.157). Catalysed by bifunctional UDP-N-acetylglucosamine pyrophosphorylase / glucosamine-1-phosphate N-acetyltransferase: glmU (A361_00320).
4) N-Acetyl-alpha-D-glucosamine 1-phosphate <=> UDP-N-acetyl-alpha-D-glucosamine. UTP + N-Acetyl-alpha-D-glucosamine 1-phosphate <=> Diphosphate + UDP-N-acetyl-alpha-D-glucosamine (R00416, EC 2.7.7.23). Catalysed by bifunctional UDP-N-acetylglucosamine pyrophosphorylase / glucosamine-1-phosphate N-acetyltransferase: glmU.
5) UDP-N-acetyl-alpha-D-glucosamine <=> UDP-N-acetyl-3-(1-carboxyvinyl)-D-glucosamine. Phosphoenolpyruvate + UDP-N-acetyl-alpha-D-glucosamine <=> UDP-N-acetyl-3-(1-carboxyvinyl)-D-glucosamine + Orthophosphate (R00660, EC 2.5.1.7). Catalysed by UDP-N-acetylglucosamine 1-carboxyvinyltransferase: A361_25755, A361_26035.
6) UDP-N-acetyl-3-(1-carboxyvinyl)-D-glucosamine <=> UDP-N-acetylmuramate. UDP-N-acetylmuramate + NAD+ <=> UDP-N-acetyl-3-(1-carboxyvinyl)-D-glucosamine + NADH + H+ (R03191, EC 1.3.1.98). Catalysed by UDP-N-acetylmuramate dehydrogenase: A361_09210. Alternatively: UDP-N-acetylmuramate + NADP+ <=> UDP-N-acetyl-3-(1-carboxyvinyl)-D-glucosamine + NADPH + H+ (R03192, EC 1.3.1.98). Catalysed by UDP-N-acetylmuramate dehydrogenase: A361_09210.

[Reaction sequence 24]
1) Chorismate <=> Anthranilate. Chorismate + Ammonia <=> Anthranilate + Pyruvate + H2O (R00985, EC 4.1.3.27). Catalysed by anthranilate synthase component I: A361_18190; anthranilate synthase component II: A361_18185. Alternatively: Chorismate + L-Glutamine <=> Anthranilate + Pyruvate + L-Glutamate (R00986, EC 4.1.3.27). Catalysed by anthranilate synthase component I: A361_18190; anthranilate synthase component II: A361_18185.
2) Anthranilate <=> N-(5-Phospho-D-ribosyl)anthranilate. N-(5-Phospho-D-ribosyl)anthranilate + Diphosphate <=> Anthranilate + 5-Phospho-alpha-D-ribose 1-diphosphate (R01073, EC 2.4.2.18). Catalysed by anthranilate phosphoribosyltransferase: A361_18180.
3) N-(5-Phospho-D-ribosyl)anthranilate <=> 1-(2-Carboxyphenylamino)-1-deoxy-D-ribulose 5-phosphate (R03509, EC 5.3.1.24). Catalysed by phosphoribosylanthranilate isomerase: A361_18170.
4) 1-(2-Carboxyphenylamino)-1-deoxy-D-ribulose 5-phosphate <=> Indoleglycerol phosphate. 1-(2-Carboxyphenylamino)-1-deoxy-D-ribulose 5-phosphate <=> Indoleglycerol phosphate + CO2 + H2O (R03508, EC 4.1.1.48). Catalysed by indole-3-glycerol phosphate synthase: A361_18175.
5) Indoleglycerol phosphate <=> L-Tryptophan. L-Serine + Indoleglycerol phosphate <=> L-Tryptophan + D-Glyceraldehyde 3-phosphate + H2O (R02722, EC 4.2.1.20). Catalysed by tryptophan synthase alpha chain: A361_18160; tryptophan synthase beta chain: A361_18165.

[Reaction sequence 25]
1) L-Glutamate <=> N-Acetyl-L-glutamate. Acetyl-CoA + L-Glutamate <=> CoA + N-Acetyl-L-glutamate (R00259, EC 2.3.1.1). Catalysed by glutamate N-acetyltransferase / amino-acid N-acetyltransferase: A361_07400.
2) N-Acetyl-L-glutamate <=> N-Acetyl-L-glutamate 5-phosphate. ATP + N-Acetyl-L-glutamate <=> ADP + N-Acetyl-L-glutamate 5-phosphate (R02649, EC 2.7.2.8). Catalysed by acetylglutamate kinase: A361_07405.
3) N-Acetyl-L-glutamate 5-phosphate <=> N-Acetyl-L-glutamate 5-semialdehyde. N-Acetyl-L-glutamate 5-semialdehyde + Orthophosphate + NADP+ <=> N-Acetyl-L-glutamate 5-phosphate + NADPH + H+ (R03443, EC 1.2.1.38). Catalysed by N-acetyl-gamma-glutamyl-phosphate reductase: A361_07395.
4) N-Acetyl-L-glutamate 5-semialdehyde <=> N-Acetylornithine. N-Acetylornithine + 2-Oxoglutarate <=> N-Acetyl-L-glutamate 5-semialdehyde + L-Glutamate (R02283, EC 2.6.1.11). Catalysed by acetylornithine/N-succinyldiaminopimelate aminotransferase: A361_07410.
5) N-Acetylornithine <=> L-Ornithine. N-Acetylornithine + H2O <=> Acetate + L-Ornithine (R00669, EC 3.5.1.16). Catalysed by acetylornithine deacetylase: A361_18690. Alternatively: N-Acetylornithine + L-Glutamate <=> L-Ornithine + N-Acetyl-L-glutamate (R02282, EC 2.3.1.35). Catalysed by glutamate N-acetyltransferase / amino-acid N-acetyltransferase: A361_07400.

[Reaction sequence 26]
1) Acetyl-CoA + Oxaloacetate <=> Citrate. Reaction R00351 (A361_22185), as in step 1 of reaction sequence 3.
2) Citrate <=> cis-Aconitate. Reaction R01325 (A361_12235), as in step 2 of reaction sequence 3.
3) cis-Aconitate <=> Isocitrate. Reaction R01900 (A361_12235), as in step 2 of reaction sequence 3.
4) Isocitrate <=> Glyoxylate. Isocitrate <=> Succinate + Glyoxylate (R00479, EC 4.1.3.1). Catalysed by isocitrate/methylisocitrate lyase: A361_01965.
5) Acetyl-CoA + Glyoxylate <=> (S)-Malate. (S)-Malate + CoA <=> Acetyl-CoA + H2O + Glyoxylate (R00472, EC 2.3.3.9). Catalysed by malate synthase: A361_17860.
6) (S)-Malate <=> Oxaloacetate. Reaction R00342 (A361_13765, A361_22175), as in step 10 of reaction sequence 3.

[Reaction sequence 27]
1) 3-Dehydroshikimate <=> 3,4-Dihydroxybenzoate. 3-Dehydroshikimate <=> 3,4-Dihydroxybenzoate + H2O (R01627, EC 4.2.1.118). Catalysed by 3-dehydroshikimate dehydratase: A361_02390.
2) 3,4-Dihydroxybenzoate <=> (3,4-Dihydroxybenzoyl)adenylate. ATP + 3,4-Dihydroxybenzoate <=> Diphosphate + (3,4-Dihydroxybenzoyl)adenylate (R12576, EC 6.2.1.62). Catalysed by 3,4-dihydroxybenzoate---[aryl-carrier protein] ligase: A361_02375.
3) (3,4-Dihydroxybenzoyl)adenylate <=> 3,4-Dihydroxybenzoyl-[aryl-carrier protein]. (3,4-Dihydroxybenzoyl)adenylate + Aryl-carrier protein <=> AMP + 3,4-Dihydroxybenzoyl-[aryl-carrier protein] (R12577, EC 6.2.1.62). Catalysed by 3,4-dihydroxybenzoate---[aryl-carrier protein] ligase: A361_02375.
4) New starting compound: Spermidine + Citrate <=> N-Citryl-spermidine. Spermidine + Citrate + ATP <=> N-Citryl-spermidine + AMP + Diphosphate (R12596, EC 6.3.2.-). Catalysed by spermidine-citrate ligase: A361_02365.
5) N-Citryl-spermidine <=> N8,N'8-Citryl-bis(spermidine). N-Citryl-spermidine + Spermidine + ATP <=> N8,N'8-Citryl-bis(spermidine) + AMP + Diphosphate (R12598, EC 6.3.2.-). Catalysed by 3,4-dihydroxybenzoyl-citryl-spermidine/N-citryl-spermidine--spermidine ligase: A361_02370.
6) N8,N'8-Citryl-bis(spermidine) <=> N1-(3,4-Dihydroxybenzoyl)-N8,N'8-citryl-bis(spermidine). N8,N'8-Citryl-bis(spermidine) + 3,4-Dihydroxybenzoyl-[aryl-carrier protein] <=> N1-(3,4-Dihydroxybenzoyl)-N8,N'8-citryl-bis(spermidine) + Aryl-carrier protein (R12600). Catalysed by petrobactin synthase: A361_02385.
7) From the product of step 4: N-Citryl-spermidine + 3,4-Dihydroxybenzoyl-[aryl-carrier protein] <=> N1-(3,4-Dihydroxybenzoyl)-N8-citryl spermidine. N-Citryl-spermidine + 3,4-Dihydroxybenzoyl-[aryl-carrier protein] <=> N1-(3,4-Dihydroxybenzoyl)-N8-citryl spermidine + Aryl-carrier protein (R12597). Catalysed by petrobactin synthase: A361_02385.
8) N1-(3,4-Dihydroxybenzoyl)-N8-citryl spermidine <=> N1-(3,4-Dihydroxybenzoyl)-N8,N'8-citryl-bis(spermidine). N1-(3,4-Dihydroxybenzoyl)-N8-citryl spermidine + Spermidine + ATP <=> N1-(3,4-Dihydroxybenzoyl)-N8,N'8-citryl-bis(spermidine) + AMP + Diphosphate (R12599, EC 6.3.2.-). Catalysed by 3,4-dihydroxybenzoyl-citryl-spermidine/N-citryl-spermidine--spermidine ligase: A361_02370.
9) N1-(3,4-Dihydroxybenzoyl)-N8,N'8-citryl-bis(spermidine) <=> Petrobactin. N1-(3,4-Dihydroxybenzoyl)-N8,N'8-citryl-bis(spermidine) + 3,4-Dihydroxybenzoyl-[aryl-carrier protein] <=> Petrobactin + Aryl-carrier protein (R12601). Catalysed by petrobactin synthase: A361_02385.

[Reaction sequence 28]
1) IMP <=> Xanthosine 5'-phosphate. IMP + NAD+ + H2O <=> Xanthosine 5'-phosphate + NADH + H+ (R01130, EC 1.1.1.205). Catalysed by IMP dehydrogenase: A361_00080.
2) Xanthosine 5'-phosphate <=> GMP. ATP + Xanthosine 5'-phosphate + Ammonia <=> AMP + Diphosphate + GMP (R01230, EC 6.3.5.2). Catalysed by GMP synthase (glutamine-hydrolysing): A361_01805. Alternatively: ATP + Xanthosine 5'-phosphate + L-Glutamine + H2O <=> AMP + Diphosphate + GMP + L-Glutamate (R01231, EC 6.3.5.2). Catalysed by GMP synthase (glutamine-hydrolysing): A361_01805.
3) GMP <=> GDP. ATP + GMP <=> ADP + GDP (R00332, EC 2.7.4.8). Catalysed by guanylate kinase: A361_09395.
4) GDP <=> GTP. ATP + GDP <=> ADP + GTP (R00330, EC 2.7.4.6). Catalysed by nucleoside-diphosphate kinase: A361_19465.

[Reaction sequence 29]
1) UMP <=> UDP. ATP + UMP <=> ADP + UDP (R00158, EC 2.7.4.22). Catalysed by uridylate kinase: pyrH (A361_09860).
2) UDP <=> UTP. ATP + UDP <=> ADP + UTP (R00156, EC 2.7.4.6). Catalysed by nucleoside-diphosphate kinase: A361_19465.
3) UTP <=> CTP. ATP + UTP + Ammonia <=> ADP + Orthophosphate + CTP (R00571, EC 6.3.4.2). Catalysed by CTP synthase: A361_26120. Alternatively: ATP + UTP + L-Glutamine + H2O <=> ADP + Orthophosphate + CTP + L-Glutamate (R00573, EC 6.3.4.2). Catalysed by CTP synthase: A361_26120.
4) CTP <=> CDP. ATP + CDP <=> ADP + CTP (R00570, EC 2.7.4.6). Catalysed by nucleoside-diphosphate kinase: A361_19465.

[Reaction sequence 30]
1) L-Valine <=> 3-Methyl-2-oxobutanoic acid. Reaction R01214 (A361_12620), as in step 5 of reaction sequence 6.
2) 3-Methyl-2-oxobutanoic acid <=> 2-Dehydropantoate. 5,10-Methylenetetrahydrofolate + 3-Methyl-2-oxobutanoic acid + H2O <=> Tetrahydrofolate + 2-Dehydropantoate (R01226, EC 2.1.2.11). Catalysed by 3-methyl-2-oxobutanoate hydroxymethyltransferase: A361_19315.
3) 2-Dehydropantoate <=> (R)-Pantoate. (R)-Pantoate + NADP+ <=> 2-Dehydropantoate + NADPH + H+ (R02472, EC 1.1.1.169). Catalysed by 2-dehydropantoate 2-reductase: A361_05045, A361_09140.
4) New starting compound: L-Aspartate <=> beta-Alanine. L-Aspartate <=> beta-Alanine + CO2 (R00489, EC 4.1.1.11). Catalysed by aspartate 1-decarboxylase: A361_19305.
5) (R)-Pantoate + beta-Alanine <=> Pantothenate. ATP + (R)-Pantoate + beta-Alanine <=> AMP + Diphosphate + Pantothenate (R02473, EC 6.3.2.1). Catalysed by pantoate--beta-alanine ligase: A361_19310.

[Reaction sequence 31]
1) Pantothenate <=> D-4'-Phosphopantothenate. ATP + Pantothenate <=> ADP + D-4'-Phosphopantothenate (R03018, EC 2.7.1.33). Catalysed by type III pantothenate kinase: A361_00430; type II pantothenate kinase: A361_11750.
2) D-4'-Phosphopantothenate <=> (R)-4'-Phosphopantothenoyl-L-cysteine. CTP + D-4'-Phosphopantothenate + L-Cysteine <=> CMP + Diphosphate + (R)-4'-Phosphopantothenoyl-L-cysteine (R04231, EC 6.3.2.5). Catalysed by phosphopantothenoylcysteine decarboxylase / phosphopantothenate---cysteine ligase: A361_09405.
3) (R)-4'-Phosphopantothenoyl-L-cysteine <=> Pantetheine 4'-phosphate. (R)-4'-Phosphopantothenoyl-L-cysteine <=> Pantetheine 4'-phosphate + CO2 (R03269, EC 4.1.1.36). Catalysed by phosphopantothenoylcysteine decarboxylase / phosphopantothenate---cysteine ligase: A361_09405.
4) Pantetheine 4'-phosphate <=> Dephospho-CoA. ATP + Pantetheine 4'-phosphate <=> Diphosphate + Dephospho-CoA (R03035, EC 2.7.7.3). Catalysed by pantetheine-phosphate adenylyltransferase: coaD (A361_09075).
5) Dephospho-CoA <=> CoA. ATP + Dephospho-CoA <=> ADP + CoA (R00130, EC 2.7.1.24). Catalysed by dephospho-CoA kinase: A361_22130.

[Reaction sequence 32]
1) D-Glucose 1-phosphate <=> UDP-glucose. UTP + D-Glucose 1-phosphate <=> Diphosphate + UDP-glucose (R00289, EC 2.7.7.9). Catalysed by UTP--glucose-1-phosphate uridylyltransferase: A361_04500, A361_23265, A361_24940.
2) UDP-glucose <=> Amylose. UDP-glucose + Amylose <=> UDP + Amylose (R00292, EC 2.4.1.11). Catalysed by glycogen synthase: A361_20880.
3) From the substrate of step 1: D-Glucose 1-phosphate <=> ADP-glucose. ATP + D-Glucose 1-phosphate <=> Diphosphate + ADP-glucose (R00948, EC 2.7.7.27). Catalysed by glucose-1-phosphate adenylyltransferase: A361_22925, glgC (A361_22930).
4) ADP-glucose <=> Amylose. ADP-glucose + Amylose <=> ADP + Amylose (R02421, EC 2.4.1.21). Catalysed by starch synthase: A361_22920.
5) Amylose <=> Starch (R02110, EC 2.4.1.18). Catalysed by 1,4-alpha-glucan branching enzyme: A361_22935.

[Reaction sequence 33]
1) GTP <=> (8S)-3',8-Cyclo-7,8-dihydroguanosine 5'-triphosphate. GTP + S-Adenosyl-L-methionine + Reduced acceptor <=> (8S)-3',8-Cyclo-7,8-dihydroguanosine 5'-triphosphate + 5'-Deoxyadenosine + L-Methionine + Acceptor (R09394, EC 4.1.99.22). Catalysed by GTP 3',8-cyclase: A361_07370.
2) (8S)-3',8-Cyclo-7,8-dihydroguanosine 5'-triphosphate <=> Precursor Z. (8S)-3',8-Cyclo-7,8-dihydroguanosine 5'-triphosphate + H2O <=> Precursor Z + Diphosphate (R11372, EC 4.6.1.17). Catalysed by cyclic pyranopterin monophosphate synthase: A361_01605.
3) Precursor Z <=> Molybdopterin. Precursor Z + 2 Thiocarboxy-[sulfur-carrier protein] <=> Molybdopterin + 2 Sulfur-carrier protein (R09395, EC 2.8.1.12). Catalysed by molybdopterin synthase catalytic subunit: A361_26325.
4) Molybdopterin <=> Adenylated molybdopterin. ATP + Molybdopterin <=> Diphosphate + Adenylated molybdopterin (R09726, EC 2.7.7.75). Catalysed by molybdopterin adenylyltransferase: A361_22315.
5) Adenylated molybdopterin <=> Molybdoenzyme molybdenum cofactor. Adenylated molybdopterin + Molybdate <=> Molybdoenzyme molybdenum cofactor + AMP + H2O (R09735, EC 2.10.1.1). Catalysed by molybdopterin molybdotransferase: A361_07380.

[Reaction sequence 34]
1) IMP <=> N6-(1,2-Dicarboxyethyl)-AMP. GTP + IMP + L-Aspartate <=> GDP + Orthophosphate + N6-(1,2-Dicarboxyethyl)-AMP (R01135, EC 6.3.4.4). Catalysed by adenylosuccinate synthase: A361_27050.
2) N6-(1,2-Dicarboxyethyl)-AMP <=> AMP. N6-(1,2-Dicarboxyethyl)-AMP <=> Fumarate + AMP (R01083, EC 4.3.2.2). Catalysed by adenylosuccinate lyase: A361_01860.
3) AMP <=> ADP. ATP + AMP <=> 2 ADP (R00127, EC 2.7.4.3). Catalysed by adenylate kinase: A361_00840.
4) ADP <=> ATP. ATP + NDP <=> ADP + Nucleoside triphosphate (R00331, EC 2.7.4.6). Catalysed by nucleoside-diphosphate kinase: A361_19465.

[Reaction sequence 35]
1) L-Arginine <=> Agmatine. L-Arginine <=> Agmatine + CO2 (R00566, EC 4.1.1.19). Catalysed by arginine decarboxylase: A361_08845.
2) Agmatine <=> Putrescine. Agmatine + H2O <=> Putrescine + Urea (R01157, EC 3.5.3.11). Catalysed by agmatinase: A361_26210.
3) New starting compound: S-Adenosyl-L-methionine <=> S-Adenosylmethioninamine. Reaction R00178 (A361_13410, A361_22120), as in step 2 of reaction sequence 8.
4) S-Adenosylmethioninamine + Putrescine <=> Spermidine. Reaction R01920 (A361_26215), as in step 3 of reaction sequence 8.

[Reaction sequence 36]
1) Tetrahydrofolate <=> 5,10-Methylenetetrahydrofolate. 5,10-Methylenetetrahydrofolate + Glycine + H2O <=> Tetrahydrofolate + L-Serine (R00945, EC 2.1.2.1). Catalysed by glycine hydroxymethyltransferase: A361_25925.
2) 5,10-Methylenetetrahydrofolate <=> 5,10-Methenyltetrahydrofolate. 5,10-Methylenetetrahydrofolate + NADP+ <=> 5,10-Methenyltetrahydrofolate + NADPH (R01220, EC 1.5.1.5). Catalysed by methylenetetrahydrofolate dehydrogenase (NADP+) / methenyltetrahydrofolate cyclohydrolase: A361_18370, A361_20185.
3) 5,10-Methenyltetrahydrofolate <=> 10-Formyltetrahydrofolate. 5,10-Methenyltetrahydrofolate + H2O <=> 10-Formyltetrahydrofolate + H+ (R01655, EC 3.5.4.9). Catalysed by methylenetetrahydrofolate dehydrogenase (NADP+) / methenyltetrahydrofolate cyclohydrolase: A361_18370, A361_20185.
4) 10-Formyltetrahydrofolate <=> Tetrahydrofolate. Tetrahydrofolate + Formate + ATP <=> ADP + Orthophosphate + 10-Formyltetrahydrofolate (R00943, EC 6.3.4.3). Catalysed by formate--tetrahydrofolate ligase: A361_18950.

[Reaction sequence 37]
1) D-Ribulose 5-phosphate + Formaldehyde <=> D-arabino-Hex-3-ulose 6-phosphate (R05338, EC 4.1.2.43). Catalysed by 3-hexulose-6-phosphate synthase: A361_15685, A361_15780, A361_26060.
2) D-arabino-Hex-3-ulose 6-phosphate <=> D-Fructose 6-phosphate (R05339, EC 5.3.1.27). Catalysed by 6-phospho-3-hexuloisomerase: A361_15690, A361_26105.
3) D-Fructose 6-phosphate <=> D-Fructose 1,6-bisphosphate. Reaction R00756 (A361_22215), as in step 3 of reaction sequence 9.
4) D-Fructose 1,6-bisphosphate <=> D-Glyceraldehyde 3-phosphate. Reaction R01068 (A361_26045), as in step 4 of reaction sequence 9.

[Reaction sequence 38 (genes listed for only part of it)]
1) L-Histidine <=> Urocanate. L-Histidine <=> Urocanate + Ammonia (R01168, EC 4.3.1.3). Catalysed by histidine ammonia-lyase: A361_05540, A361_27735.
2) Urocanate <=> 4-Imidazolone-5-propanoate. 4-Imidazolone-5-propanoate <=> Urocanate + H2O (R02914, EC 4.2.1.49). Catalysed by urocanate hydratase: A361_12955.
3) 4-Imidazolone-5-propanoate <=> N-Formimino-L-glutamate. 4-Imidazolone-5-propanoate + H2O <=> N-Formimino-L-glutamate (R02288, EC 3.5.2.7). Catalysed by imidazolonepropionase: A361_12950.
4) N-Formimino-L-glutamate <=> N-Formyl-L-glutamate. Reaction R02286. No gene is listed for this step.
5) N-Formyl-L-glutamate <=> L-Glutamate. Reaction R00525. No gene is listed for this step.
  Alternative to steps 4-5: N-Formimino-L-glutamate <=> L-Glutamate. N-Formimino-L-glutamate + H2O <=> L-Glutamate + Formamide (R02285, EC 3.5.3.8). Catalysed by formiminoglutamase: A361_12945.

[Reaction sequence 39]
1) Sulfate <=> Adenylyl sulfate. ATP + Sulfate <=> Diphosphate + Adenylyl sulfate (R00529, EC 2.7.7.4). Catalysed by sulfate adenylyltransferase: sat (A361_11865), sat (A361_13660).
2) Adenylyl sulfate <=> 3'-Phosphoadenylyl sulfate. ATP + Adenylyl sulfate <=> ADP + 3'-Phosphoadenylyl sulfate (R00509, EC 2.7.1.25). Catalysed by adenylylsulfate kinase: A361_11860, A361_13655.
3) 3'-Phosphoadenylyl sulfate <=> Sulfite. Thioredoxin + 3'-Phosphoadenylyl sulfate <=> Thioredoxin disulfide + Sulfite + Adenosine 3',5'-bisphosphate (R02021, EC 1.8.4.8). Catalysed by phosphoadenosine phosphosulfate reductase: A361_13670.
4) Sulfite <=> Hydrogen sulfide. Hydrogen sulfide + 3 NADP+ + 3 H2O <=> Sulfite + 3 NADPH + 3 H+ (R00858, EC 1.8.1.2). Catalysed by sulfite reductase (NADPH) flavoprotein alpha-component: A361_17530; sulfite reductase (NADPH) hemoprotein beta-component: A361_17525.

[Reaction sequence 40]
1) Glycine + Lipoylprotein <=> [Protein]-S8-aminomethyldihydrolipoyllysine + CO2 (R03425, EC 1.4.4.2). Catalysed by glycine cleavage system P protein (glycine dehydrogenase) subunit 1: A361_20320; glycine cleavage system P protein (glycine dehydrogenase) subunit 2: A361_20315.
2) [Protein]-S8-aminomethyldihydrolipoyllysine + Tetrahydrofolate <=> Dihydrolipoylprotein + 5,10-Methylenetetrahydrofolate + Ammonia (R04125, EC 2.1.2.10). Catalysed by glycine cleavage system T protein (aminomethyltransferase): A361_20325.
3) Dihydrolipoylprotein <=> Lipoylprotein. Dihydrolipoylprotein + NAD+ <=> Lipoylprotein + NADH + H+ (R03815, EC 1.8.1.4). Catalysed by dihydrolipoyl dehydrogenase: A361_08805, A361_12135, acoL, A361_20110, A361_27855.
4) From the substrate of step 2: Glycine + Tetrahydrofolate <=> Ammonia + 5,10-Methylenetetrahydrofolate. Glycine + Tetrahydrofolate + NAD+ <=> 5,10-Methylenetetrahydrofolate + Ammonia + CO2 + NADH + H+ (R01221, EC 1.4.1.27). Catalysed by glycine cleavage system P protein (glycine dehydrogenase) subunit 1: A361_20320; glycine cleavage system P protein (glycine dehydrogenase) subunit 2: A361_20315; dihydrolipoyl dehydrogenase: A361_08805, A361_12135, acoL, A361_20110, A361_27855; glycine cleavage system T protein (aminomethyltransferase): A361_20325; glycine cleavage system H protein: A361_23945.

[Reaction sequence 41]
1) 3-Methyl-2-oxobutanoic acid + Acetyl-CoA <=> alpha-Isopropylmalate. alpha-Isopropylmalate + CoA <=> Acetyl-CoA + 3-Methyl-2-oxobutanoic acid + H2O (R01213, EC 2.3.3.13). Catalysed by 2-isopropylmalate synthase: A361_21865.
2) alpha-Isopropylmalate => (2R,3S)-3-Isopropylmalate. alpha-Isopropylmalate <=> 2-Isopropylmaleate + H2O (R03968, EC 4.2.1.33). Catalysed by 3-isopropylmalate/(R)-2-methylmalate dehydratase large subunit: A361_13575, A361_21855; 3-isopropylmalate/(R)-2-methylmalate dehydratase small subunit: A361_13570, A361_21850. Then: (2R,3S)-3-Isopropylmalate <=> 2-Isopropylmaleate + H2O (R04001, EC 4.2.1.33). Catalysed by 3-isopropylmalate/(R)-2-methylmalate dehydratase large subunit: A361_13575, A361_21855; 3-isopropylmalate/(R)-2-methylmalate dehydratase small subunit: A361_13570, A361_21850.
3) (2R,3S)-3-Isopropylmalate <=> 4-Methyl-2-oxopentanoate. (2R,3S)-3-Isopropylmalate + NAD+ <=> (2S)-2-Isopropyl-3-oxosuccinate + NADH + H+ (R04426, EC 1.1.1.85). Catalysed by 3-isopropylmalate dehydrogenase: A361_21860. Then: 4-Methyl-2-oxopentanoate + CO2 <=> (2S)-2-Isopropyl-3-oxosuccinate (R01652). Non-enzymatic.

[Reaction sequence 42 (genes listed for only part of it)]
1) Acetyl-CoA <=> Malonyl-CoA. ATP + Acetyl-CoA + HCO3- <=> ADP + Orthophosphate + Malonyl-CoA (R00742, EC 6.4.1.2). Catalysed by acetyl-CoA carboxylase, biotin carboxylase subunit: A361_09125, A361_20200; acetyl-CoA carboxylase carboxyl transferase subunit alpha: A361_22220; acetyl-CoA carboxylase carboxyl transferase subunit beta: A361_22225; acetyl-CoA carboxylase biotin carboxyl carrier protein: A361_09130, A361_20205.
2) Malonyl-CoA <=> Malonyl-[acyl-carrier protein]. Malonyl-CoA + Acyl-carrier protein <=> CoA + Malonyl-[acyl-carrier protein] (R01626, EC 2.3.1.39). Catalysed by [acyl-carrier-protein] S-malonyltransferase: A361_09495.
3) From the substrate of step 1: Acetyl-CoA <=> Acetyl-[acyl-carrier protein]. Reaction R01624. No gene is listed for this step.
4) Acetyl-[acyl-carrier protein] + Malonyl-[acyl-carrier protein] <=> Acetoacetyl-[acp]. Reaction R04355 (A361_07490), as in step 1 of reaction sequence 1.
  Alternative to steps 3-4: Acetyl-CoA + Malonyl-[acyl-carrier protein] <=> Acetoacetyl-[acp]. Acetyl-CoA + Malonyl-[acyl-carrier protein] <=> Acetoacetyl-[acp] + CoA + CO2 (R10707, EC 2.3.1.180). Catalysed by 3-oxoacyl-[acyl-carrier-protein] synthase III: A361_07485, A361_17070.

[Reaction sequence 43]
1) L-Ornithine <=> L-Glutamate 5-semialdehyde. L-Ornithine + 2-Oxoglutarate <=> L-Glutamate 5-semialdehyde + L-Glutamate (R00667, EC 2.6.1.13). Catalysed by ornithine--oxo-acid transaminase: rocD (A361_23430).
2) L-Glutamate 5-semialdehyde <=> (S)-1-Pyrroline-5-carboxylate. L-Glutamate 5-semialdehyde <=> (S)-1-Pyrroline-5-carboxylate + H2O (R03314). Non-enzymatic.
3) (S)-1-Pyrroline-5-carboxylate <=> L-Proline. L-Proline + NAD+ <=> (S)-1-Pyrroline-5-carboxylate + NADH + H+ (R01248, EC 1.5.1.2). Catalysed by pyrroline-5-carboxylate reductase: A361_00915, A361_06450, A361_19980. Alternatively: L-Proline + NADP+ <=> (S)-1-Pyrroline-5-carboxylate + NADPH + H+ (R01251, EC 1.5.1.2). Catalysed by pyrroline-5-carboxylate reductase: A361_00915, A361_06450, A361_19980.
4) L-Proline <=> (S)-1-Pyrroline-5-carboxylate. L-Proline + Quinone <=> (S)-1-Pyrroline-5-carboxylate + Hydroquinone (R01253, EC 1.5.5.2). Catalysed by proline dehydrogenase: A361_05995, A361_08010, A361_15935.

[Reaction sequence 44]
1) 5-(2-Hydroxyethyl)-4-methylthiazole <=> 4-Methyl-5-(2-phosphooxyethyl)thiazole. ATP + 5-(2-Hydroxyethyl)-4-methylthiazole <=> ADP + 4-Methyl-5-(2-phosphooxyethyl)thiazole (R04448, EC 2.7.1.50). Catalysed by hydroxyethylthiazole kinase: A361_13360.
2) New starting compound: 4-Amino-5-hydroxymethyl-2-methylpyrimidine <=> 4-Amino-2-methyl-5-(phosphooxymethyl)pyrimidine. ATP + 4-Amino-5-hydroxymethyl-2-methylpyrimidine <=> ADP + 4-Amino-2-methyl-5-(phosphooxymethyl)pyrimidine (R03471, EC 2.7.1.49). Catalysed by hydroxymethylpyrimidine/phosphomethylpyrimidine kinase: A361_13355.
3) 4-Amino-2-methyl-5-(phosphooxymethyl)pyrimidine <=> 4-Amino-5-hydroxymethyl-2-methylpyrimidine diphosphate. ATP + 4-Amino-2-methyl-5-(phosphooxymethyl)pyrimidine <=> ADP + 4-Amino-5-hydroxymethyl-2-methylpyrimidine diphosphate (R04509, EC 2.7.4.7). Catalysed by hydroxymethylpyrimidine/phosphomethylpyrimidine kinase: A361_13355.
4) 4-Amino-5-hydroxymethyl-2-methylpyrimidine diphosphate + 4-Methyl-5-(2-phosphooxyethyl)thiazole <=> Thiamin monophosphate. 4-Amino-5-hydroxymethyl-2-methylpyrimidine diphosphate + 4-Methyl-5-(2-phosphooxyethyl)thiazole <=> Diphosphate + Thiamin monophosphate (R03223, EC 2.5.1.3). Catalysed by thiamine-phosphate pyrophosphorylase: thiE (A361_13350).

[Reaction sequence 45]
1) Dimethylallyl diphosphate + Isopentenyl diphosphate <=> Geranyl diphosphate. Dimethylallyl diphosphate + Isopentenyl diphosphate <=> Diphosphate + Geranyl diphosphate (R01658, EC 2.5.1.1). Catalysed by geranylgeranyl diphosphate synthase, type II: A361_20170.
2) Geranyl diphosphate + Isopentenyl diphosphate <=> trans,trans-Farnesyl diphosphate. Geranyl diphosphate + Isopentenyl diphosphate <=> Diphosphate + trans,trans-Farnesyl diphosphate (R02003, EC 2.5.1.10). Catalysed by geranylgeranyl diphosphate synthase, type II: A361_20170.
3) trans,trans-Farnesyl diphosphate + Isopentenyl diphosphate <=> Geranylgeranyl diphosphate. trans,trans-Farnesyl diphosphate + Isopentenyl diphosphate <=> Diphosphate + Geranylgeranyl diphosphate (R02061, EC 2.5.1.29). Catalysed by geranylgeranyl diphosphate synthase, type II: A361_20170.

[Reaction sequence 46]
1) L-Glutamate <=> L-Glutamyl 5-phosphate. ATP + L-Glutamate <=> ADP + L-Glutamyl 5-phosphate (R00239, EC 2.7.2.11). Catalysed by glutamate 5-kinase: A361_00920, A361_14210.
2) L-Glutamyl 5-phosphate <=> L-Glutamate 5-semialdehyde. L-Glutamate 5-semialdehyde + Orthophosphate + NADP+ <=> L-Glutamyl 5-phosphate + NADPH + H+ (R03313, EC 1.2.1.41). Catalysed by glutamate-5-semialdehyde dehydrogenase: proA (A361_00925), proA (A361_14205).
3) L-Glutamate 5-semialdehyde <=> (S)-1-Pyrroline-5-carboxylate. L-Glutamate 5-semialdehyde <=> (S)-1-Pyrroline-5-carboxylate + H2O (R03314). Non-enzymatic.
4) (S)-1-Pyrroline-5-carboxylate <=> L-Proline. Reaction R01251 (A361_00915, A361_06450, A361_19980), as in step 3 of reaction sequence 43.

[Reaction sequence 47]
1) Pyruvate + Thiamin diphosphate => 2-(alpha-Hydroxyethyl)thiamine diphosphate. Pyruvate + Thiamin diphosphate <=> 2-(alpha-Hydroxyethyl)thiamine diphosphate + CO2 (R00014, EC 1.2.4.1, 2.2.1.6). Catalysed by pyruvate dehydrogenase E1 component subunit alpha: A361_08790; pyruvate dehydrogenase E1 component subunit beta: A361_08795; acetolactate synthase I/II/III large subunit: A361_14280, A361_21880; acetolactate synthase I/III small subunit: A361_21875.
2) 2-(alpha-Hydroxyethyl)thiamine diphosphate + Enzyme N6-(lipoyl)lysine <=> [Dihydrolipoyllysine-residue acetyltransferase] S-acetyldihydrolipoyllysine + Thiamin diphosphate (R03270, EC 1.2.4.1). Catalysed by pyruvate dehydrogenase E1 component subunit alpha: A361_08790; pyruvate dehydrogenase E1 component subunit beta: A361_08795.
3) [Dihydrolipoyllysine-residue acetyltransferase] S-acetyldihydrolipoyllysine => Acetyl-CoA + Enzyme N6-(dihydrolipoyl)lysine. Acetyl-CoA + Enzyme N6-(dihydrolipoyl)lysine <=> CoA + [Dihydrolipoyllysine-residue acetyltransferase] S-acetyldihydrolipoyllysine (R02569, EC 2.3.1.12). Catalysed by pyruvate dehydrogenase E2 component (dihydrolipoyllysine-residue acetyltransferase): A361_08800, A361_16225.
  Alternative to steps 1-3: Pyruvate <=> Acetyl-CoA. Pyruvate + CoA + NAD+ <=> Acetyl-CoA + CO2 + NADH + H+ (R00209, EC 1.2.1.104). Catalysed by pyruvate dehydrogenase E1 component subunit alpha: A361_08790; pyruvate dehydrogenase E1 component subunit beta: A361_08795; dihydrolipoyl dehydrogenase: A361_08805, A361_12135, acoL, A361_20110, A361_27855; pyruvate dehydrogenase E2 component (dihydrolipoyllysine-residue acetyltransferase): A361_08800, A361_16225. Alternatively: 2 Reduced ferredoxin + Acetyl-CoA + CO2 + 2 H+ <=> 2 Oxidized ferredoxin + Pyruvate + CoA (R01196, EC 1.2.7.11). Catalysed by 2-oxoglutarate/2-oxoacid ferredoxin oxidoreductase subunit alpha: A361_10110; 2-oxoglutarate/2-oxoacid ferredoxin oxidoreductase subunit beta: A361_10115.
4) Enzyme N6-(dihydrolipoyl)lysine <=> Enzyme N6-(lipoyl)lysine. Reaction R07618 (A361_08805, A361_12135, acoL, A361_20110, A361_27855), as in step 6 of reaction sequence 3.

[Reaction sequence 48]
1) Phosphatidylethanolamine <=> Phosphatidyl-N-methylethanolamine. S-Adenosyl-L-methionine + Phosphatidylethanolamine <=> S-Adenosyl-L-homocysteine + Phosphatidyl-N-methylethanolamine (R02056, EC 2.1.1.17). Catalysed by phosphatidylethanolamine/phosphatidyl-N-methylethanolamine N-methyltransferase: A361_10175.
2) Phosphatidyl-N-methylethanolamine <=> Phosphatidyl-N-dimethylethanolamine. S-Adenosyl-L-methionine + Phosphatidyl-N-methylethanolamine <=> S-Adenosyl-L-homocysteine + Phosphatidyl-N-dimethylethanolamine (R03424, EC 2.1.1.71). Catalysed by phosphatidylethanolamine/phosphatidyl-N-methylethanolamine N-methyltransferase: A361_10175.
3) Phosphatidyl-N-dimethylethanolamine <=> Phosphatidylcholine. S-Adenosyl-L-methionine + Phosphatidyl-N-dimethylethanolamine <=> S-Adenosyl-L-homocysteine + Phosphatidylcholine (R01320, EC 2.1.1.71). Catalysed by phosphatidylethanolamine/phosphatidyl-N-methylethanolamine N-methyltransferase: A361_10175.

[Reaction sequence 49]
1) Phosphatidate <=> CDP-diacylglycerol. CTP + Phosphatidate <=> Diphosphate + CDP-diacylglycerol (R01799, EC 2.7.7.41). Catalysed by phosphatidate cytidylyltransferase: A361_09875.
2) CDP-diacylglycerol <=> Phosphatidylserine. CDP-diacylglycerol + L-Serine <=> CMP + Phosphatidylserine (R01800, EC 2.7.8.8). Catalysed by CDP-diacylglycerol---serine O-phosphatidyltransferase: A361_17795, A361_21310.
3) Phosphatidylserine <=> Phosphatidylethanolamine. Phosphatidylserine <=> Phosphatidylethanolamine + CO2 (R02055, EC 4.1.1.65). Catalysed by phosphatidylserine decarboxylase: A361_21305.

[Reaction sequence 50]
1) Carbamoyl phosphate + L-Ornithine <=> L-Citrulline. Carbamoyl phosphate + L-Ornithine <=> Orthophosphate + L-Citrulline (R01398, EC 2.1.3.3). Catalysed by ornithine carbamoyltransferase: A361_07425.
2) L-Citrulline + L-Aspartate <=> N-(L-Arginino)succinate. ATP + L-Citrulline + L-Aspartate <=> AMP + Diphosphate + N-(L-Arginino)succinate (R01954, EC 6.3.4.5). Catalysed by argininosuccinate synthase: A361_22300.
3) N-(L-Arginino)succinate <=> L-Arginine + Fumarate. N-(L-Arginino)succinate <=> Fumarate + L-Arginine (R01086, EC 4.3.2.1). Catalysed by argininosuccinate lyase: A361_22295, A361_25175.

[Reaction sequence 51]
1) Octanoyl-[acp] <=> [Glycine cleavage system H]-N6-octanoyl-L-lysine. Octanoyl-[acp] + Glycine cleavage system H <=> [Glycine cleavage system H]-N6-octanoyl-L-lysine + Acyl-carrier protein (R12428, EC 2.3.1.181). Catalysed by lipoyl(octanoyl) transferase: A361_20305.
2) [Glycine cleavage system H]-N6-octanoyl-L-lysine <=> Dihydrolipoylprotein. [Glycine cleavage system H]-N6-octanoyl-L-lysine + [Fe-S] cluster scaffold protein carrying a [4Fe-4S]2+ cluster + 2 S-Adenosyl-L-methionine + 2 Reduced [2Fe-2S] ferredoxin + 8 H+ <=> Dihydrolipoylprotein + [Fe-S] cluster scaffold protein + 2 Hydrogen sulfide + 4 Fe2+ + 2 L-Methionine + 2 5'-Deoxyadenosine + 2 Oxidized [2Fe-2S] ferredoxin (R12424, EC 2.8.1.8). Catalysed by lipoyl synthase: A361_23825.
3) Dihydrolipoylprotein <=> Enzyme N6-(dihydrolipoyl)lysine. Dihydrolipoylprotein + Lipoyl-carrier protein E2 <=> Glycine cleavage system H + Enzyme N6-(dihydrolipoyl)lysine (R12432, EC 2.3.1.204). Catalysed by lipoyl-[GcvH]:protein N-lipoyltransferase: A361_26260.

[Reaction sequence 52]
1) L-Serine <=> O-Acetyl-L-serine. L-Serine + Acetyl-CoA <=> O-Acetyl-L-serine + CoA (R00586, EC 2.3.1.30). Catalysed by serine O-acetyltransferase: A361_00625.

The pathway described above: Metabolic pathways - Cytobacillus oceanisediminis
KEGG pathway bon01100
